Isoleucine Biosynthesis (SMP0644651)

Organism: Escherichia sp. 4_1_40B
Category: Metabolite Pathway / Metabolic
Propagated by homology from SMP0000838

Summary:
Isoleucine biosynthesis begins with L-threonine from the threonine biosynthesis pathway. L-threonine interacts with threonine dehydratase biosynthetic releasing water, a hydrogen ion and (2Z)-2-aminobut-2-enoate. The latter is isomerized into a 2-iminobutanoate which interacts with water and a hydrogen ion spontaneously, resulting in the release of ammonium and 2-ketobutyric acid. 2-ketobutyric acid reacts with pyruvic acid and hydrogen ions through an acetohydroxybutanoate synthase / acetolactate synthase 2 resulting in carbon dioxide and (S)-2-Aceto-2-hydroxybutanoic acid. (S)-2-Aceto-2-hydroxybutanoic acid is reduced by an NADPH driven acetohydroxy acid isomeroreductase releasing NADP and acetohydroxy acid isomeroreductase. The latter compound is dehydrated by a dihydroxy acid dehydratase resulting in 3-methyl-2-oxovaleric acid. This compound reacts in a reversible reaction with L-glutamic acid through a Branched-chain-amino-acid aminotransferase resulting in oxoglutaric acid and L-isoleucine. L-isoleucine can also be transported into the cytoplasm through two different methods: a branched chain amino acid ABC transporter or a branched chain amino acid transporter BrnQy.